Folate biosynthesis in Lacticaseibacillus paracasei subsp. paracasei Lpp225
Subsystem of Lactobacillus paracasei subsp. paracasei Lpp225 (Tjmoutinho/Lactobacillus), a genome-scale metabolic model of Lacticaseibacillus paracasei subsp. paracasei Lpp225. It holds 4 reactions and 2 genes.
The model file names no subsystems; reactions are grouped by the subsystem or pathway that their identifiers have in BiGG, VMH, KEGG or MetaCyc, so a group may be only a fragment of its pathway.

reaction | equation | compartment | EC | gene rule | PMID
rxn01313_c: 5,6,7,8-tetrahydrobiopterin:NAD+ oxidoreductase | NADH + H+ + Dihydrobiopterin <-> NAD + Tetrahydrobiopterin | cytosol | 1.5.1.34, 1.6.99.7 | 1256225_._3_._peg_._102 | -
rxn01314_c: 5,6,7,8-tetrahydrobiopterin:NADP+ oxidoreductase | NADPH + H+ + Dihydrobiopterin <-> NADP + Tetrahydrobiopterin | cytosol | 1.5.1.34 | 1256225_._3_._peg_._102 | -
rxn01603_c: 7,8-dihydropteroate:L-glutamate ligase (ADP-forming) | ATP + L-Glutamate + Dihydropteroate -> ADP + Phosphate + H+ + Dihydrofolate | cytosol | 6.3.2.12, 6.3.2.17 | 1256225_._3_._peg_._270 and 1256225_._3_._peg_._270 | -
rxn00689_c: Tetrahydrofolate:L-glutamate gamma-ligase (ADP-forming) | ATP + L-Glutamate + Tetrahydrofolate -> ADP + Phosphate + H+ + THF-L-glutamate | cytosol | 6.3.2.17 | 1256225_._3_._peg_._270 and 1256225_._3_._peg_._270 | -

Genes: 1256225_._3_._peg_._102, 1256225_._3_._peg_._270